# Lysine degradation - Pseudomonas sp. KU43P
KEGG pathway pskp00310
Organism: Pseudomonas sp. KU43P (Prokaryotes > Bacteria > other Gammaproteobacteria > Pseudomonas)
Derived from the reference map by orthology, which does not show that the pathway is active here.
Only part of this genome's gene assignments is listed here.
Class: Metabolism > Amino acid metabolism

Lysine degradation, bacteria, L-lysine => glutarate => succinate/acetyl-CoA (module M00957, complete in this genome)
Step 1: L-Lysine => 5-Aminopentanamide. Reaction R00449.
Step 2: 5-Aminopentanamide => 5-Aminopentanoate. 5-Aminopentanamide + H2O <=> 5-Aminopentanoate + Ammonia (R02273, EC 3.5.1.30). Catalysed by 5-aminopentanamidase: KU43P_49020.
Step 3: 5-Aminopentanoate <=> 5-Oxopentanoate. Reaction R02274.
Step 4: 5-Oxopentanoate <=> Glutarate. 5-Oxopentanoate + NAD+ + H2O <=> Glutarate + NADH + H+ (R02401, EC 1.2.1.20). Catalysed by succinate-semialdehyde dehydrogenase / glutarate-semialdehyde dehydrogenase: gabD (KU43P_50720).
Step 5: Glutarate + 2-Oxoglutarate => (S)-2-Hydroxyglutarate + Succinate. Glutarate + 2-Oxoglutarate + Oxygen <=> (S)-2-Hydroxyglutarate + Succinate + CO2 (R12216, EC 1.14.11.64). Catalysed by glutarate dioxygenase: csiD (KU43P_22680).
Step 6: (S)-2-Hydroxyglutarate => 2-Oxoglutarate. Reaction R12217.
Step 7: From the product of step 4: Glutarate => Glutaryl-CoA. Reaction R13035.
Step 8: Glutaryl-CoA => Crotonoyl-CoA. Reaction R02488.
Step 9: Crotonoyl-CoA => (S)-3-Hydroxybutanoyl-CoA. (S)-3-Hydroxybutanoyl-CoA <=> Crotonoyl-CoA + H2O (R03026, EC 4.2.1.17). Catalysed by enoyl-CoA hydratase: KU43P_25890; 3-hydroxyacyl-CoA dehydrogenase / enoyl-CoA hydratase / 3-hydroxybutyryl-CoA epimerase / enoyl-CoA isomerase: fadB (KU43P_37160).
Step 10: (S)-3-Hydroxybutanoyl-CoA <=> Acetoacetyl-CoA. (S)-3-Hydroxybutanoyl-CoA + NAD+ <=> Acetoacetyl-CoA + NADH + H+ (R01975, EC 1.1.1.35). Catalysed by 3-hydroxyacyl-CoA dehydrogenase / enoyl-CoA hydratase / 3-hydroxybutyryl-CoA epimerase / enoyl-CoA isomerase: fadB.
Step 11: Acetoacetyl-CoA => Acetyl-CoA. 2 Acetyl-CoA <=> CoA + Acetoacetyl-CoA (R00238, EC 2.3.1.9). Catalysed by acetyl-CoA C-acetyltransferase: KU43P_06230.

Further reactions
  L-2-Aminoadipate <=> 2-Oxoadipate. L-2-Aminoadipate + 2-Oxoglutarate <=> 2-Oxoadipate + L-Glutamate (R01939, EC 2.6.1.39). Catalysed by 2-aminoadipate transaminase: gabT-3 (KU43P_18740).
  Enzyme N6-(dihydrolipoyl)lysine => Enzyme N6-(lipoyl)lysine. Enzyme N6-(dihydrolipoyl)lysine + NAD+ <=> Enzyme N6-(lipoyl)lysine + NADH + H+ (R07618, EC 1.8.1.4). Catalysed by dihydrolipoyl dehydrogenase: lpdV (KU43P_15090), lpdA (KU43P_17390).
  5-Aminopentanal => 5-Aminopentanoate. 5-Aminopentanal + NAD+ + H2O <=> 5-Aminopentanoate + NADH + H+ (R12215, EC 1.2.1.19). Catalysed by aminobutyraldehyde dehydrogenase: prr (KU43P_10990).

Modules complete in this genome
  Lysine degradation, bacteria, L-lysine => glutarate => succinate/acetyl-CoA (M00957)
